Pyrimidine metabolism in Pseudomonas aeruginosa (strain UCBPP-PA14)
Subsystem of Path2Models BMID000000140247, a genome-scale metabolic model of Pseudomonas aeruginosa (strain UCBPP-PA14). It holds 70 reactions and 78 genes.
The model assigns no subsystems; reactions are grouped by the KEGG pathway of their KEGG reaction, so a group may be only a fragment of its pathway. Arrows are two-way because the pipeline did not curate directions.

1. ATP:UMP phosphotransferase, EC 2.7.4.14, 2.7.4.22, 2.7.4.25, 2.7.4.4
   UDP + ADP <=> ATP + UMP(2-)  (intracellular)
   Genes: PA14_17080 or PA14_23320 or MetaCyc_GI5K_1374_MONOMER or MetaCyc_GI5K_1884_MONOMER
   KEGG R00158

2. UMP:diphosphate phospho-alpha-D-ribosyltransferase, EC 2.4.2.9
   uracil + 5-phosphoribosyl diphosphate <=> diphosphate(3-) + UMP(2-)  (intracellular)
   Genes: PA14_05270 or PA14_61470 or MetaCyc_GI5K_423_MONOMER or MetaCyc_GI5K_5017_MONOMER
   KEGG R00966

3. Orotidine-5'-phosphate:diphosphate phospho-alpha-D-ribosyl-transferase, EC 2.4.2.10
   orotate + 5-phosphoribosyl diphosphate <=> diphosphate(3-) + orotidine 5'-phosphate(3-)  (intracellular)
   Genes: PA14_70370 or MetaCyc_GI5K_5730_MONOMER
   KEGG R01870

4. orotidine-5'-phosphate carboxy-lyase (UMP-forming), EC 4.1.1.23
   H(+) + orotidine 5'-phosphate(3-) <=> CO(2) + UMP(2-)  (intracellular)
   Genes: PA14_26890 or MetaCyc_GI5K_2172_MONOMER
   KEGG R00965

5. N-Carbamoyl-beta-alanine amidohydrolase, EC 3.5.1.6
   2 H(+) + H2O + N-carbamoyl-beta-alaninate <=> CO(2) + beta-alanine zwitterion + NH4(+)  (intracellular)
   KEGG R00905

6. CTP aminohydrolase, EC 3.5.4.13
   H(+) + H2O + CTP(3-) <=> UTP (3-) + NH4(+)  (intracellular)
   Genes: PA14_19090
   KEGG R00568

7. UTP:ammonia ligase (ADP-forming), EC 6.3.4.2
   2 H(+) + CTP(3-) + ADP + phosphate <=> UTP (3-) + NH4(+) + ATP  (intracellular)
   Genes: PA14_17290
   KEGG R00571

8. Cytosine aminohydrolase, EC 3.5.4.1
   H(+) + H2O + cytosine <=> NH4(+) + uracil  (intracellular)
   Genes: PA14_05690 or MetaCyc_GI5K_457_MONOMER
   KEGG R00974

9. dCTP aminohydrolase, EC 3.5.4.13, 3.5.4.14
   H(+) + H2O + dCTP(3-) <=> NH4(+) + dUTP(3-)  (intracellular)
   Genes: PA14_19090 or MetaCyc_GI5K_4903_MONOMER or MetaCyc_GI5K_1531_MONOMER
   KEGG R02325

10. 2'-Deoxyuridine 5'-triphosphate:oxydized-thioredoxin 2'-oxidoreductase, EC 1.17.4.2
   thioredoxin disulfide + H2O + dUTP(3-) <=> UTP (3-) + thioredoxin  (intracellular)
   Genes: PA14_39690
   KEGG R02023

11. 2'-Deoxyuridine 5'-diphosphate:oxidized-thioredoxin 2'-oxidoreductase, EC 1.17.4.1
   thioredoxin + UDP <=> thioredoxin disulfide + H2O + dUDP  (intracellular)
   Genes: PA14_49460 or PA14_49470 or PA14_72540 or MetaCyc_GI5K_5904_MONOMER or MetaCyc_GI5K_4000_MONOMER or MetaCyc_GI5K_4001_MONOMER
   KEGG R02018

12. ATP:dUDP phosphotransferase, EC 2.7.4.6
   H(+) + ATP + dUDP <=> dUTP(3-) + ADP  (intracellular)
   Genes: PA14_14820 or MetaCyc_GI5K_1187_MONOMER
   KEGG R02331

13. dUTP nucleotidohydrolase, EC 3.6.1.19, 3.6.1.23
   H2O + dUTP(3-) <=> H(+) + diphosphate(3-) + dUMP  (intracellular)
   Genes: PA14_70260 or PA14_05050 or MetaCyc_GI5K_5720_MONOMER
   KEGG R02100

14. ATP:dUMP phosphotransferase, EC 2.7.4.14, 2.7.4.22, 2.7.4.25, 2.7.4.4, 2.7.4.9, 2.7.4.-
   dUDP + ADP <=> dUMP + ATP  (intracellular)
   Genes: PA14_25740
   KEGG R02098

15. 5,10-Methylenetetrahydrofolate:dUMP C-methyltransferase, EC 2.1.1.45
   (6R)-5,10-methylenetetrahydrofolate + dUMP <=> dTMP + dihydrofolate(2-)  (intracellular)
   Genes: PA14_04480 or MetaCyc_GI5K_359_MONOMER
   KEGG R02101

16. ATP:dTMP phosphotransferase, EC 2.7.4.12, 2.7.4.9
   dTDP + ADP <=> dTMP + ATP  (intracellular)
   Genes: PA14_25740 or MetaCyc_GI5K_2085_MONOMER
   KEGG R02094

17. Thymidylate 5'-phosphohydrolase, EC 3.1.3.35, 3.1.3.5
   H2O + dTMP <=> thymidine + phosphate  (intracellular)
   Genes: PA14_17450
   KEGG R01569

18. ATP:thymidine 5'-phosphotransferase, EC 2.7.1.21
   H(+) + dTMP + ADP <=> ATP + thymidine  (intracellular)
   KEGG R01567

19. thymidine:phosphate deoxy-alpha-D-ribosyltransferase, EC 2.4.2.2, 2.4.2.4
   thymidine + phosphate <=> thymine + 2-deoxy-alpha-D-ribose 1-phosphate(2-)  (intracellular)
   KEGG R01570

20. 5-Methylcytosine aminohydrolase, EC 3.5.4.1
   H(+) + H2O + 5-methylcytosine <=> NH4(+) + thymine  (intracellular)
   Genes: PA14_05690
   KEGG R01411

21. R09983, EC 3.5.1.-
   H(+) + H2O + (Z)-3-aminoacrylate <=> NH4(+) + 3-oxopropanoate  (intracellular)
   KEGG R09983

22. 3-hydroxypropionate:NADP+ oxidoreductase, EC 1.1.1.-, 1.1.1.298
   H(+) + 3-oxopropanoate + NADPH <=> NADP(+) + 3-hydroxypropanoate  (intracellular)
   Genes: MetaCyc_GI5K_5294_MONOMER
   KEGG R09289

23. 5,6-Dihydrouracil:NADP+ oxidoreductase, EC 1.3.1.1, 1.3.1.2
   H(+) + uracil + NADPH <=> NADP(+) + 5,6-dihydrouracil  (intracellular)
   Genes: PA14_05740 or MetaCyc_GI5K_459_MONOMER
   KEGG R00978

24. 5,6-Dihydrouracil amidohydrolase, EC 3.5.2.2
   H2O + 5,6-dihydrouracil <=> H(+) + N-carbamoyl-beta-alaninate  (intracellular)
   Genes: PA14_05770 or MetaCyc_GI5K_461_MONOMER
   KEGG R02269

25. 5,6-Dihydrouracil:NAD+ oxidoreductase, EC 1.3.1.1
   H(+) + NADH(2-) + uracil <=> 5,6-dihydrouracil + NAD(+)  (intracellular)
   Genes: PA14_05740 or MetaCyc_GI5K_459_MONOMER
   KEGG R00977

26. (S)-dihydroorotate:NAD+ oxidoreductase, EC 1.3.1.14, 1.3.3.2, 1.3.99.11
   H(+) + NADH(2-) + orotate <=> (S)-dihydroorotate + NAD(+)  (intracellular)
   Genes: PA14_24640 or MetaCyc_GI5K_1994_MONOMER
   KEGG R01869

27. (S)-dihydroorotate amidohydrolase, EC 3.5.2.3
   H2O + (S)-dihydroorotate <=> H(+) + N-carbamoyl-L-aspartate(2-)  (intracellular)
   Genes: PA14_05250 or PA14_18710 or PA14_73070 or MetaCyc_GI5K_421_MONOMER or MetaCyc_GI5K_1502_MONOMER or MetaCyc_GI5K_5949_MONOMER
   KEGG R01993

28. carbamoyl-phosphate:L-aspartate carbamoyltransferase, EC 2.1.3.2
   H(+) + N-carbamoyl-L-aspartate(2-) + phosphate <=> carbamoyl phosphate(2-) + L-aspartate(1-)  (intracellular)
   Genes: PA14_05260 or MetaCyc_GI5K_422_MONOMER
   KEGG R01397

29. hydrogen-carbonate:L-glutamine amido-ligase (ADP-forming, carbamate-phosphorylating), EC 6.3.5.5
   H2O + 2 ATP + L-glutamine zwitterion + bicarbonate <=> 2 H(+) + carbamoyl phosphate(2-) + 2 ADP + L-glutamate + phosphate  (intracellular)
   Genes: PA14_62910 or PA14_62930 or MetaCyc_GI5K_5138_MONOMER or MetaCyc_GI5K_5140_MONOMER
   KEGG R00575

30. UTP:L-glutamine amido-ligase (ADP-forming), EC 6.3.4.2
   2 H(+) + CTP(3-) + ADP + L-glutamate + phosphate <=> UTP (3-) + H2O + ATP + L-glutamine zwitterion  (intracellular)
   Genes: PA14_17290 or MetaCyc_GI5K_1391_MONOMER
   KEGG R00573

31. UTP:RNA uridylyltransferase, EC 2.7.7.48, 2.7.7.52, 2.7.7.6
   diphosphate(3-) + A 3'-phosphopolynucleotide <=> UTP (3-) + A 3'-phosphopolynucleotide  (intracellular)
   Genes: PA14_08760 or PA14_08780 or PA14_09115 or PA14_70450
   KEGG R00443

32. polyribonucleotide:phosphate uridylyltransferase, EC 2.7.7.8
   UDP + A 3'-phosphopolynucleotide <=> A 3'-phosphopolynucleotide + phosphate  (intracellular)
   Genes: PA14_62710
   KEGG R00438

33. CTP:RNA cytidylyltransferase (DNA-directed), EC 2.7.7.48, 2.7.7.6
   A 3'-phosphopolynucleotide + CTP(3-) <=> diphosphate(3-) + A 3'-phosphopolynucleotide  (intracellular)
   Genes: PA14_08760 or PA14_08780 or PA14_09115 or PA14_70450
   KEGG R00442

34. polyribonucleotide:phosphate cytidylyltransferase, EC 2.7.7.8
   CDP + A 3'-phosphopolynucleotide <=> A 3'-phosphopolynucleotide + phosphate  (intracellular)
   Genes: PA14_62710
   KEGG R00440

35. Deoxycytidine triphosphate:DNA deoxynucleotidyltransferase (DNA-directed), EC 2.7.7.7
   diphosphate(3-) + DNA <=> dCTP(3-) + DNA  (intracellular)
   Genes: PA14_00020 or PA14_12200 or PA14_14460 or PA14_17260 or PA14_22380 or PA14_25760 or PA14_41050 or PA14_44630 or PA14_72490
   KEGG R00377

36. 2'-Deoxyuridine 5'-triphosphate:oxydized-thioredoxin 2'-oxidoreductase, EC 1.17.4.2
   thioredoxin + CTP(3-) <=> thioredoxin disulfide + H2O + dCTP(3-)  (intracellular)
   Genes: PA14_39690
   KEGG R02022

37. ATP:dCDP phosphotransferase, EC 2.7.4.6
   H(+) + ATP + dCDP <=> dCTP(3-) + ADP  (intracellular)
   Genes: PA14_14820 or MetaCyc_GI5K_1187_MONOMER
   KEGG R02326

38. NADPH:oxidized-thioredoxin oxidoreductase, EC 1.6.4.5, 1.8.1.9
   H(+) + thioredoxin disulfide + NADPH <=> thioredoxin + NADP(+)  (intracellular)
   Genes: PA14_30280 or PA14_53290 or MetaCyc_GI5K_2459_MONOMER or MetaCyc_GI5K_4324_MONOMER
   KEGG R02016

39. 5,6-Dihydrothymine:NADP+ oxidoreductase, EC 1.3.1.2
   H(+) + thymine + NADPH <=> NADP(+) + 5,6-dihydrothymine  (intracellular)
   Genes: PA14_05740 or MetaCyc_GI5K_459_MONOMER
   KEGG R01415

40. 5,6-Dihydrothymine amidohydrolase, EC 3.5.2.2
   H2O + 5,6-dihydrothymine <=> H(+) + 3-ureido-isobutyrate  (intracellular)
   Genes: PA14_05770 or MetaCyc_GI5K_461_MONOMER
   KEGG R03055

41. 5,6-Dihydrothymine:NAD+ oxidoreductase, EC 1.3.1.1
   H(+) + NADH(2-) + thymine <=> 5,6-dihydrothymine + NAD(+)  (intracellular)
   Genes: PA14_05740 or MetaCyc_GI5K_459_MONOMER
   KEGG R01414

42. R09981
   H2O + (Z)-3-ureidoacrylate + NAD(+) <=> NADH(2-) + (Z)-3-ureidoacrylate peracid  (intracellular)
   KEGG R09981

43. (Z)-3-ureidoacrylate-peracid amidohydrolase, EC 3.5.1.-, 3.5.1.110
   H2O + (Z)-3-ureidoacrylate peracid <=> H(+) + (Z)-3-aminoperacrylic acid + carbamate  (intracellular)
   KEGG R09947

44. uracil,FMNH2:oxygen oxidoreductase (uracil hydroxylating, ring-opening), EC 1.14.99.46
   H(+) + (Z)-3-ureidoacrylate peracid + flavin mononucleotide <=> uracil + FMNH2 + dioxygen  (intracellular)
   Genes: MetaCyc_GI5K_1022_MONOMER
   KEGG R09936

45. Uridine:phosphate alpha-D-ribosyltransferase, EC 2.4.2.2, 2.4.2.3
   uridine + phosphate <=> uracil + alpha-D-ribose 1-phosphate(2-)  (intracellular)
   KEGG R01876

46. uracil hydro-lyase (adding D-ribose 5-phosphate;pseudouridine-5'-phosphate-forming), EC 3.2.-.-, 4.2.1.70
   H2O + pseudouridine 5'-phosphate(2-) <=> uracil + D-ribose 5-phosphate  (intracellular)
   Genes: MetaCyc_GI5K_3082_MONOMER or MetaCyc_GI5K_4450_MONOMER
   KEGG R01055

47. 2'-Deoxycytidine diphosphate:oxidized-thioredoxin 2'-oxidoreductase, EC 1.17.4.1
   thioredoxin + CDP <=> thioredoxin disulfide + H2O + dCDP  (intracellular)
   Genes: PA14_49460 or PA14_49470 or PA14_72540 or MetaCyc_GI5K_5904_MONOMER
   KEGG R02024

48. ATP:dCMP phosphotransferase, EC 2.7.4.14, 2.7.4.25, 2.7.4.-
   dCDP + ADP <=> dCMP(2-) + ATP  (intracellular)
   Genes: PA14_23320 or MetaCyc_GI5K_1884_MONOMER
   KEGG R01665

49. 2'-Deoxycytidine 5'-monophosphate phosphohydrolase, EC 3.1.3.-, 3.1.3.5
   H2O + dCMP(2-) <=> 2'-deoxycytidine + phosphate  (intracellular)
   Genes: PA14_17450
   KEGG R01664

50. Deoxycytidine aminohydrolase, EC 3.5.4.14, 3.5.4.5
   H(+) + H2O + 2'-deoxycytidine <=> NH4(+) + 2'-deoxyuridine  (intracellular)
   Genes: MetaCyc_GI5K_4905_MONOMER
   KEGG R02485

51. Cytidine aminohydrolase, EC 3.5.4.5
   H(+) + H2O + cytidine <=> NH4(+) + uridine  (intracellular)
   KEGG R01878

52. Uridine 5'-monophosphate phosphohydrolase, EC 3.1.3.1, 3.1.3.2, 3.1.3.25, 3.1.3.31, 3.1.3.5, 3.1.4.16
   H2O + UMP(2-) <=> uridine + phosphate  (intracellular)
   Genes: PA14_17450
   KEGG R00963

53. ATP:uridine 5'-phosphotransferase, EC 2.7.1.48
   H(+) + ADP + UMP(2-) <=> uridine + ATP  (intracellular)
   KEGG R00964

54. GTP:uridine 5'-phosphotransferase, EC 2.7.1.48
   H(+) + uridine + GTP <=> H(+) + GDP(2-) + UMP(2-)  (intracellular)
   KEGG R00968

55. GTP:cytidine 5'-phosphotransferase, EC 2.7.1.-, 2.7.1.48
   H(+) + cytidine + GTP <=> H(+) + GDP(2-) + CMP  (intracellular)
   KEGG R00517

56. UDP-glucose glucophosphohydrolase, EC 3.6.1.45, 3.6.1.8, 3.6.1.9
   H2O + UDP-D-glucose(2-) <=> 2 H(+) + UMP(2-) + alpha-D-glucose 1-phosphate(2-)  (intracellular)
   Genes: PA14_52160
   KEGG R00287

57. Uridine triphosphate pyrophosphohydrolase, EC 3.1.3.31, 3.1.4.1, 3.6.1.19, 3.6.1.23, 3.6.1.8, 3.6.1.9
   H(+) + diphosphate(3-) + UMP(2-) <=> UTP (3-) + H2O  (intracellular)
   Genes: PA14_52160 or PA14_05050
   KEGG R00662

58. ATP:UDP phosphotransferase, EC 2.7.4.6
   H(+) + UDP + ATP <=> UTP (3-) + ADP  (intracellular)
   Genes: PA14_14820 or MetaCyc_GI5K_1187_MONOMER
   KEGG R00156

59. dCDP nucleotidohydrolase, EC 3.6.1.12, 3.6.1.15, 3.6.1.19, 3.6.1.6, 3.6.1.9
   H2O + dCDP <=> H(+) + dCMP(2-) + phosphate  (intracellular)
   Genes: PA14_23320
   KEGG R01667

60. deoxythymidine triphosphate:DNA deoxynucleotidyltransferase (DNA-directed), EC 2.7.7.7
   diphosphate(3-) + DNA <=> dTTP(3-) + DNA  (intracellular)
   Genes: PA14_00020 or PA14_12200 or PA14_14460 or PA14_17260 or PA14_22380 or PA14_25760 or PA14_41050 or PA14_44630 or PA14_72490
   KEGG R00378

61. ATP:dTDP phosphotransferase, EC 2.7.4.6
   H(+) + dTDP + ATP <=> dTTP(3-) + ADP  (intracellular)
   Genes: PA14_14820
   KEGG R02093

62. CTP diphosphohydrolase (diphosphate-forming), EC 3.6.1.-, 3.6.1.19, 3.6.1.8
   H2O + CTP(3-) <=> H(+) + diphosphate(3-) + CMP  (intracellular)
   Genes: PA14_52160
   KEGG R00515

63. (S)-dihydroorotate:fumarate oxidoreductase, EC 1.3.98.1
   orotate + succinate(2-) <=> (S)-dihydroorotate + fumarate(2-)  (intracellular)
   Genes: PA14_24640 or MetaCyc_GI5K_1994_MONOMER
   KEGG R01867

64. (S)-dihydroorotate:quinone oxidoreductase, EC 1.3.5.2
   orotate + a quinol <=> a quinone + (S)-dihydroorotate  (intracellular)
   Genes: PA14_24640
   KEGG R01868

65. Cytidine-5'-monophosphate phosphohydrolase, EC 3.1.3.1, 3.1.3.2, 3.1.3.5
   H2O + CMP <=> cytidine + phosphate  (intracellular)
   Genes: PA14_17450
   KEGG R00511

66. ATP:cytidine 5'-phosphotransferase, EC 2.7.1.-, 2.7.1.48, 2.7.1.76
   H(+) + CMP + ADP <=> ATP + cytidine  (intracellular)
   KEGG R00513

67. ATP:pseudouridine 5'-phosphotransferase, EC 2.7.1.83
   H(+) + pseudouridine 5'-phosphate(2-) + ADP <=> ATP + pseudouridine  (intracellular)
   KEGG R03315

68. ATP:CDP phosphotransferase, EC 2.7.4.3, 2.7.4.6
   H(+) + CDP + ATP <=> CTP(3-) + ADP  (intracellular)
   Genes: PA14_14820 or MetaCyc_GI5K_1187_MONOMER
   KEGG R00570

69. CTP phosphohydrolase, EC 3.1.3.2, 3.1.3.8, 3.1.4.16, 3.1.4.37, 3.6.1.15, 3.6.1.28, 3.6.1.3, 3.6.1.5, 3.6.1.6, 3.6.1.9, 3.6.3.44, 3.6.4.1, 3.6.4.12, 3.6.4.13, 3.6.4.2, 3.6.4.8, 3.6.4.9
   H2O + CTP(3-) <=> H(+) + CDP + phosphate  (intracellular)
   KEGG R00569

70. ATP:CMP phosphotransferase, EC 2.7.4.14, 2.7.4.25, 2.7.4.3
   CDP + ADP <=> ATP + CMP  (intracellular)
   Genes: PA14_23320 or MetaCyc_GI5K_1884_MONOMER
   KEGG R00512

Genes: PA14_49460, PA14_49470, PA14_72540, MetaCyc_GI5K_5904_MONOMER, MetaCyc_GI5K_4000_MONOMER, MetaCyc_GI5K_4001_MONOMER, PA14_17080, PA14_23320, MetaCyc_GI5K_1374_MONOMER, MetaCyc_GI5K_1884_MONOMER, PA14_62910, PA14_62930, MetaCyc_GI5K_5138_MONOMER, MetaCyc_GI5K_5140_MONOMER, PA14_05260, MetaCyc_GI5K_422_MONOMER, PA14_05250, PA14_18710, PA14_73070, MetaCyc_GI5K_421_MONOMER, MetaCyc_GI5K_1502_MONOMER, MetaCyc_GI5K_5949_MONOMER, PA14_24640, MetaCyc_GI5K_1994_MONOMER, PA14_70370, MetaCyc_GI5K_5730_MONOMER, PA14_62710, PA14_08760, PA14_08780, PA14_09115, PA14_70450, PA14_14820, MetaCyc_GI5K_1187_MONOMER, PA14_19090, PA14_17290, MetaCyc_GI5K_1391_MONOMER, PA14_05270, PA14_61470, MetaCyc_GI5K_423_MONOMER, MetaCyc_GI5K_5017_MONOMER, PA14_17450, PA14_05740, MetaCyc_GI5K_459_MONOMER, PA14_05770, MetaCyc_GI5K_461_MONOMER, PA14_05690, MetaCyc_GI5K_457_MONOMER, PA14_30280, PA14_53290, MetaCyc_GI5K_2459_MONOMER, MetaCyc_GI5K_4324_MONOMER, PA14_39690, MetaCyc_GI5K_4903_MONOMER, MetaCyc_GI5K_1531_MONOMER, PA14_00020, PA14_12200, PA14_14460, PA14_17260, PA14_22380, PA14_25760, PA14_41050, PA14_44630, PA14_72490, PA14_70260, PA14_05050, MetaCyc_GI5K_5720_MONOMER, PA14_25740, PA14_04480, MetaCyc_GI5K_359_MONOMER, MetaCyc_GI5K_2085_MONOMER, PA14_26890, MetaCyc_GI5K_2172_MONOMER, PA14_52160, MetaCyc_GI5K_1022_MONOMER, MetaCyc_GI5K_5294_MONOMER, MetaCyc_GI5K_4905_MONOMER, MetaCyc_GI5K_3082_MONOMER, MetaCyc_GI5K_4450_MONOMER